Pathway: Ubiquinone and other terpenoid-quinone biosynthesis - Ehrlichia ruminantium Welgevonden (South Africa)
KEGG pathway eru00130
Organism: Ehrlichia ruminantium Welgevonden (South Africa) (Prokaryotes > Bacteria > Alphaproteobacteria > Ehrlichia)
Genes are placed on KEGG's reference pathway by orthology. The organism may not use every step.
Class: Metabolism > Metabolism of cofactors and vitamins

## Ubiquinone biosynthesis, prokaryotes, chorismate (+ polyprenyl-PP) => ubiquinol (module M00117, partly present)
(1) Chorismate <=> 4-Hydroxybenzoate. Reaction R01302. No gene is listed for this step.
(2) 4-Hydroxybenzoate + all-trans-Polyprenyl diphosphate => 4-Hydroxy-3-polyprenylbenzoate. all-trans-Polyprenyl diphosphate + 4-Hydroxybenzoate <=> 4-Hydroxy-3-polyprenylbenzoate + Diphosphate (R05000, EC 2.5.1.39). Catalysed by 4-hydroxybenzoate polyprenyltransferase: ubiA (Erum5790).
(3) 4-Hydroxy-3-polyprenylbenzoate => 2-Polyprenylphenol. Reaction R04985. No gene is listed for this step.
(4) 2-Polyprenylphenol => 2-Polyprenyl-6-hydroxyphenol. Reaction R08768. No gene is listed for this step.
(5) 2-Polyprenyl-6-hydroxyphenol => 2-Polyprenyl-6-methoxyphenol. 2-Polyprenyl-6-hydroxyphenol + S-Adenosyl-L-methionine <=> 2-Polyprenyl-6-methoxyphenol + S-Adenosyl-L-homocysteine (R08769, EC 2.1.1.222). Catalysed by 2-polyprenyl-6-hydroxyphenyl methylase / 3-demethylubiquinone-9 3-methyltransferase: probable_ubiG (Erum4110).
(6) 2-Polyprenyl-6-methoxyphenol => 2-Methoxy-6-all-trans-polyprenyl-1,4-benzoquinol. 2-Polyprenyl-6-methoxyphenol + Oxygen <=> 2-Methoxy-6-all-trans-polyprenyl-1,4-benzoquinol + H2O (R12658, EC 1.14.13.-). Catalysed by 2-octaprenyl-6-methoxyphenol hydroxylase: probable_ubiF (Erum0080).
(7) 2-Methoxy-6-all-trans-polyprenyl-1,4-benzoquinol => 5-Methoxy-2-methyl-3-(all-trans-polyprenyl)benzene-1,4-diol. S-Adenosyl-L-methionine + 2-Methoxy-6-all-trans-polyprenyl-1,4-benzoquinol <=> S-Adenosyl-L-homocysteine + 5-Methoxy-2-methyl-3-(all-trans-polyprenyl)benzene-1,4-diol (R09737, EC 2.1.1.201). Catalysed by demethylmenaquinone methyltransferase / 2-methoxy-6-polyprenyl-1,4-benzoquinol methylase: ubiE (Erum7700).
(8) 5-Methoxy-2-methyl-3-(all-trans-polyprenyl)benzene-1,4-diol => 3-Demethylubiquinol. 5-Methoxy-2-methyl-3-(all-trans-polyprenyl)benzene-1,4-diol + Reduced acceptor + Oxygen <=> 3-Demethylubiquinol + Acceptor + H2O (R12067, EC 1.14.99.60). Catalysed by 3-demethoxyubiquinol 3-hydroxylase: Erum2220.
(9) 3-Demethylubiquinol => Ubiquinol. S-Adenosyl-L-methionine + 3-Demethylubiquinol <=> S-Adenosyl-L-homocysteine + Ubiquinol (R12657, EC 2.1.1.64). Catalysed by 2-polyprenyl-6-hydroxyphenyl methylase / 3-demethylubiquinone-9 3-methyltransferase: probable_ubiG.

## Further reactions
  Demethylmenaquinol => Menaquinol. Demethylmenaquinol + S-Adenosyl-L-methionine <=> Menaquinol + S-Adenosyl-L-homocysteine (R09736, EC 2.1.1.163). Catalysed by demethylmenaquinone methyltransferase / 2-methoxy-6-polyprenyl-1,4-benzoquinol methylase: ubiE.
  Links 2-Polyprenyl-3-methyl-6-methoxy-1,4-benzoquinone and 2-Polyprenyl-3-methyl-5-hydroxy-6-methoxy-1,4-benzoquinone. 2-Polyprenyl-3-methyl-6-methoxy-1,4-benzoquinone + Reduced acceptor + Oxygen <=> 2-Polyprenyl-3-methyl-5-hydroxy-6-methoxy-1,4-benzoquinone + Acceptor + H2O (R08775, EC 1.14.13.-). Catalysed by 3-demethoxyubiquinol 3-hydroxylase: Erum2220.
  2-Polyprenyl-6-methoxyphenol + Oxygen <=> 2-Polyprenyl-6-methoxy-1,4-benzoquinone + H2O (R08773, EC 1.14.13.-). Catalysed by 2-octaprenyl-6-methoxyphenol hydroxylase: probable_ubiF.
  2-Polyprenyl-6-methoxy-1,4-benzoquinone + S-Adenosyl-L-methionine <=> 2-Polyprenyl-3-methyl-6-methoxy-1,4-benzoquinone + S-Adenosyl-L-homocysteine (R08774). Catalysed by demethylmenaquinone methyltransferase / 2-methoxy-6-polyprenyl-1,4-benzoquinol methylase: ubiE.
